AGORA2 Staphylococcus aureus subsp aureus VRS11b: Glutamate metabolism
Organism: Staphylococcus aureus subsp aureus VRS11b
7 reactions and 8 genes.

reaction | equation | compartment | EC | gene rule | PMID
P5CD: 1-pyrroline-5-carboxylate dehydrogenase | 1-Pyrroline-5-carboxylate + 2 H2O + NAD+ → L-glutamate + H+ + NADH | cytosol | 1.5.1.12 | MQW_RS17825 | -
GLNS: Glutamine Synthetase | ATP + L-glutamate + Ammonium → ADP + L-glutamine + H+ + phosphate | cytosol | 6.3.1.2 | 1116225.3.1228_18.peg | -
GLUOX: L-Glutamate:NADP+ oxidoreductase (transaminating) | 2 L-glutamate + NADP+ ⇌ 2-Oxoglutarate + L-glutamine + H+ + NADPH | cytosol | 1.4.1.13 | MQW_RS07740 and MQW_RS07745 | -
ALATA_D: D-alanine transaminase | 2-Oxoglutarate + D-alanine ⇌ D-Glutamate + Pyruvate | cytosol | 2.6.1.21 | MQW_RS13815 | -
GLUR: glutamate racemase | D-Glutamate ⇌ L-glutamate | cytosol | 5.1.1.3 | 1116225.3.1063.peg | -
GLUSx: glutamate synthase (NADH2) | 2-Oxoglutarate + L-glutamine + H+ + NADH → 2 L-glutamate + NAD+ | cytosol | 1.4.1.13 | 1116225.3.454_1.peg or 1116225.3.455_2.peg | -
PUTA3: 1-pyrroline-5-carboxylate dehydrogenase | L-Glutamate 5-semialdehyde + H2O + NAD+ → L-glutamate + 2 H+ + NADH | cytosol | 1.5.1.12 | MQW_RS17825 | -